Exchange and demand reactions in an organism or community that the file does not name
Subsystem of Prevotella_28 (cgj-tang/MAMBO_MCMC_run), a genome-scale metabolic model of an organism or community that the file does not name. It holds 62 reactions.

Boundary reactions, extracellular_0, both ways: Vitamin B12; H+; K+; XAN; Na+; Phosphate; HYXN; Fe2+; Cl-; Mn2+; Cd2+; Hg2+; Sulfate; Cbl; Uracil; Cu2+; Pb; Urea; Vitamin B12r; Mg; fe3; H2O; CO2; O2; Menaquinone 7; Myristic acid; dATP; ocdca; gly-asn-L; L-Tyrosine; Ala-Leu; L-Tryptophan; Cobinamide; L-Leucine; L-Valine; Oxidized glutathione; Spermidine; CoA; L-Isoleucine; Gly-Met; NADP; TTP; Gly-Gln; dGTP; octadecenoate; Thiamine phosphate; Zn2+; Heme; L-Lysine; Folate; gly-pro-L; Co2+; Ca2+; Neu5Ac; L-Arginine; Riboflavin; Maltohexaose; Ala-His; L-Phenylalanine.

Boundary reactions, cytosol_0, both ways: 4-5-dihydroxy-2-3-pentanedione; glycogen(n-1); Biomass.